# Dioxin degradation - Polaromonas sp. SP1
KEGG pathway pos00621
Organism: Polaromonas sp. SP1 (Prokaryotes > Bacteria > Betaproteobacteria > Polaromonas)
The steps and any description are KEGG's general ones. This genome's genes are matched to them by orthology.
Class: Metabolism > Xenobiotics biodegradation and metabolism

Dioxins and dioxin-like compounds, including PCDDs, PCDFs and PCBs, are persistent organic pollutants (POPs) that are resistant to environmental degradation. However, POPs can be degraded by certain microorganisms with acquisition of a novel set of enzymes, such as biphenyl degradation by Paraburkholderia xenovorans LB400 involving four novel enzymes encoded in operon-like structures. DDT, another POP, and carbazol are also known to be degraded in similar pathways.

## Reactions
  2-Hydroxy-2,4-pentadienoate => 4-Hydroxy-2-oxopentanoate. 2-Hydroxy-2,4-pentadienoate + H2O <=> 4-Hydroxy-2-oxopentanoate (R02601, EC 4.2.1.80). Catalysed by 2-keto-4-pentenoate hydratase: DT070_16920.
  2-Hydroxymuconate <=> gamma-Oxalocrotonate (R03966, EC 5.3.2.6). Catalysed by 4-oxalocrotonate tautomerase: DT070_02510, DT070_08230, DT070_13240.
